Phospholipid Metabolism in Saccharomyces cerevisiae S288C
Subsystem of cerevisiaeMod1 (notblank/Sacaromises-B-and-C), a genome-scale metabolic model of Saccharomyces cerevisiae S288C. It holds 6 reactions and 6 genes.
The model file names no subsystems; reactions are grouped by the subsystem or pathway that their identifiers have in BiGG, VMH, KEGG or MetaCyc, so a group may be only a fragment of its pathway.

1. Phospholipase B  phosphatidylinositol   yeast specific  extracellular
   H2O + 0.005 Phosphatidyl 1D myo inositol yeast specific => 0.02 Decanoate (n-C10:0) + 0.06 Dodecanoate (n-C12:0) + 0.5 Sn-Glycero-3-phospho-1-inositol + H+ + 0.27 Hexadecanoate (n-C16:0) + 0.17 Hexadecenoate (n-C16:1) + 0.05 Octadecanoate (n-C18:0) + 0.24 Octadecenoate (n-C18:1) + 0.09 Octadecadienoate n C182 + 0.1 Tetradecanoate (n-C14:0)  (extracellular space)
   Genes: PLB1 or PLB2 or PLB3

2. Phospholipase B  phosphatidylcholine   yeast specific
   H2O + 0.005 Phosphatidylcholine yeast specific => 0.02 Decanoate (n-C10:0) + 0.06 Dodecanoate (n-C12:0) + 0.5 Sn-Glycero-3-phosphocholine + H+ + 0.27 Hexadecanoate (n-C16:0) + 0.17 Hexadecenoate (n-C16:1) + 0.05 Octadecanoate (n-C18:0) + 0.24 Octadecenoate (n-C18:1) + 0.09 Octadecadienoate n C182 + 0.1 Tetradecanoate (n-C14:0)  (cytosol)
   Genes: NTE1

3. Phospholipase B  phosphatidylcholine   yeast specific  extracellular
   H2O + 0.005 Phosphatidylcholine yeast specific => 0.02 Decanoate (n-C10:0) + 0.06 Dodecanoate (n-C12:0) + 0.5 Sn-Glycero-3-phosphocholine + H+ + 0.27 Hexadecanoate (n-C16:0) + 0.17 Hexadecenoate (n-C16:1) + 0.05 Octadecanoate (n-C18:0) + 0.24 Octadecenoate (n-C18:1) + 0.09 Octadecadienoate n C182 + 0.1 Tetradecanoate (n-C14:0)  (extracellular space)
   Genes: PLB2 or PLB1

4. Phospholipase D  yeast specific
   H2O + 0.01 Phosphatidylcholine yeast specific => Choline + H+ + 0.01 Phosphatidate yeast specific  (cytosol)
   Genes: SPO14

5. 5 diphosphoinositol 1 2 3 4 6 pentakisphosphate synthase, EC 2.7.4.21
   ATP + Myo-Inositol hexakisphosphate => ADP + 5 Diphosphoinositol pentakisphosphate  (cytosol)
   Genes: KCS1

6. Diphosphoinositol 1 3 4 6 tetrakisphosphate synthase
   ATP + 1D myo Inositol 1 3 4 5 6 pentakisphosphate => ADP + Diphosphoinositol tetrakisphosphate  (cytosol)
   Genes: KCS1

Genes: PLB1, PLB2, PLB3, NTE1, SPO14, KCS1